One subsystem of AGORA2 Parabacteroides goldsteinii DSM 19448 WAL 12034, a genome-scale metabolic model of Parabacteroides goldsteinii DSM 19448 WAL 12034, version 2.01: 21 reactions and 13 genes.
Reactions are grouped by the subsystem they have in other AGORA2 strains.

1. (R)-2,3-Dihydroxy-3-methylpentanoate:NADP+ oxidoreductase, EC 1.1.1.86
   (R)-2,3-Dihydroxy-3-methylpentanoate + NADP+ ⇌ (R)-3-Hydroxy-3-methyl-2-oxopentanoate + H+ + NADPH  (cytoplasm)
   Genes: HMPREF1535_RS02655

2. (S)-2-Aceto-2-hydroxybutanoate isomerase, EC 1.1.1.86, 5.4.99.3
   (S)-2-Aceto-2-hydroxybutanoate ⇌ (R)-3-Hydroxy-3-methyl-2-oxopentanoate  (cytoplasm)
   Genes: HMPREF1535_RS02655

3. dihydroxy-acid dehydratase (2,3-dihydroxy-3-methylbutanoate), EC 4.2.1.9
   (R)-2,3-Dihydroxy-3-methylbutanoate → 3-methyl-2-oxobutanoate + H2O  (cytoplasm)
   Genes: HMPREF1535_RS02675 or HMPREF1535_RS14990

4. 3-methyl-2-oxobutanoate synthase, EC 2.3.3.13, 4.1.3.12
   3-Carboxy-3-hydroxy-4-methylpentanoate + CoA + H+ ⇌ 3-methyl-2-oxobutanoate + Acetyl-CoA + H2O  (cytoplasm)
   Genes: HMPREF1535_RS02620

5. Valine Transaminase, EC 2.6.1.42, 2.6.1.6
   2-Oxoglutarate + L-valine ⇌ 3-methyl-2-oxobutanoate + L-glutamate  (cytoplasm)
   Genes: HMPREF1535_RS21465

6. Isoleucine Transaminase, EC 2.6.1.42
   2-Oxoglutarate + L-isoleucine ⇌ 3-methyl-2-oxopentanoate + L-glutamate  (cytoplasm)
   Genes: HMPREF1535_RS21465

7. 2-oxoisovalerate dehydrogenase (acylating; 3-methyl-2-oxopentanoate), EC 1.2.1.25
   3-methyl-2-oxopentanoate + CoA + NAD+ → 2-methylbutanoyl-CoA(4-) + CO2 + NADH  (cytoplasm)

8. Leucine Transaminase, EC 2.6.1.42, 2.6.1.6, 2.6.1.67
   2-Oxoglutarate + L-leucine ⇌ 4-methyl-2-oxopentanoate + L-glutamate  (cytoplasm)
   Genes: HMPREF1535_RS21465

9. 2-oxoisovalerate dehydrogenase (acylating; 4-methyl-2-oxopentaoate), EC 1.2.1.25
   4-methyl-2-oxopentanoate + CoA + NAD+ ⇌ CO2 + Isovaleryl-CoA + NADH  (cytoplasm)

10. Dihydroxy-acid dehydratase (2,3-dihydroxy-3-methylpentanoate), EC 4.2.1.9
   (R)-2,3-Dihydroxy-3-methylpentanoate → 3-methyl-2-oxopentanoate + H2O  (cytoplasm)
   Genes: HMPREF1535_RS02675 or HMPREF1535_RS14990

11. 3-isopropylmalate dehydrogenase (EC 1.1.1.85)
   3-Carboxy-2-hydroxy-4-methylpentanoate + NAD+ ⇌ 3-Carboxy-4-methyl-2-oxopentanoate + H+ + NADH  (cytoplasm)
   Genes: HMPREF1535_RS02595

12. 3-isopropylmalate dehydratase, EC 4.2.1.33
   3-Carboxy-2-hydroxy-4-methylpentanoate ⇌ 2-Isopropylmaleate + H2O  (cytoplasm)
   Genes: HMPREF1535_RS02610 or HMPREF1535_RS02615 or (HMPREF1535_RS02615 and HMPREF1535_RS02610)

13. 2-isopropylmalate hydratase, EC 4.2.1.33
   2-Isopropylmaleate + H2O ⇌ 3-Carboxy-3-hydroxy-4-methylpentanoate  (cytoplasm)
   Genes: HMPREF1535_RS02610 or HMPREF1535_RS02615 or (HMPREF1535_RS02610 and HMPREF1535_RS02615)

14. ketol-acid reductoisomerase (2,3-dihydroxy-3-methylbutanoate), EC 1.1.1.86
   (R)-2,3-Dihydroxy-3-methylbutanoate + NADP+ ⇌ (S)-2-Acetolactate + H+ + NADPH  (cytoplasm)
   Genes: HMPREF1535_RS02655

15. 2-Acetolactate pyruvate-lyase (carboxylating), EC 2.2.1.6
   (S)-2-Acetolactate + Thiamine diphosphate ⇌ Hydroxy ethyl Thiamin diphosphate + Pyruvate  (cytoplasm)
   Genes: HMPREF1535_RS02670 and HMPREF1535_RS02665

16. (S)-2-Aceto-2-hydroxybutanoate pyruvate-lyase (carboxylating), EC 2.2.1.6
   2-Oxobutanoate + Hydroxy ethyl Thiamin diphosphate ⇌ (S)-2-Aceto-2-hydroxybutanoate + Thiamine diphosphate  (cytoplasm)
   Genes: HMPREF1535_RS02665 and HMPREF1535_RS02670

17. pyruvatethiamin diphosphate acetaldehydetransferase, EC 2.2.1.6
   H+ + Pyruvate + Thiamine diphosphate → CO2 + Hydroxy ethyl Thiamin diphosphate  (cytoplasm)
   Genes: HMPREF1535_RS02665 and HMPREF1535_RS02670

18. (S)-2-Acetolactate isomerase, EC 5.4.99.3, 1.1.1.86
   (S)-2-Acetolactate ⇌ 2-Oxo-3-hydroxyisovalerate  (cytoplasm)
   Genes: HMPREF1535_RS02655

19. ketol-acid reductoisomerase (2,3-dihydroxy-3-methylbutanoate), EC 1.1.1.86
   (R)-2,3-Dihydroxy-3-methylbutanoate + NADP+ ⇌ 2-Oxo-3-hydroxyisovalerate + H+ + NADPH  (cytoplasm)
   Genes: HMPREF1535_RS02655

20. Leucine oxidation by gut bacteria
   2 H2O + 3 L-leucine → CO2 + 2 Isocaproate + Isovalerate, 3-Methylbutanoate + 3 Ammonium  (cytoplasm)

21. Methylmalonyl Coenzyme A Decarboxylase, EC 4.1.1.9
   H+ + (S)-methylmalonyl-CoA(5-) → CO2 + Propanoyl-CoA  (cytoplasm)
   Genes: HMPREF1535_RS18230 or HMPREF1535_RS13575 or HMPREF1535_RS13590

Genes: HMPREF1535_RS02655, HMPREF1535_RS02620, HMPREF1535_RS02665, HMPREF1535_RS02670, HMPREF1535_RS02675, HMPREF1535_RS14990, HMPREF1535_RS21465, HMPREF1535_RS02595, HMPREF1535_RS02610, HMPREF1535_RS02615, HMPREF1535_RS18230, HMPREF1535_RS13575, HMPREF1535_RS13590

Subsystem: Valine, leucine, and isoleucine metabolism